Vitamin B6 metabolism in Yersinia pseudotuberculosis B 7194
Subsystem of AGORA2 Yersinia pseudotuberculosis B 7194, a genome-scale metabolic model of Yersinia pseudotuberculosis B 7194, version 2.01. It holds 14 reactions and 18 genes.

reaction | equation | compartment | EC | gene rule | PMID
Erythrose 4-phosphate dehydrogenase | D-Erythrose 4-phosphate + H2O + NAD+ <-> 4-Phospho-D-erythronate + 2 H+ + NADH | cytosol | 1.2.1.72 | QZ34_RS07670 or (epd or QZ34_RS05410) | -
Erythronate 4-phosphate (4per) dehydrogenase | 4-Phospho-D-erythronate + NAD+ <-> H+ + NADH + 2-Oxo-3-hydroxy-4-phosphobutanoate | cytosol | 1.1.1.290 | 1324608.3.195_4.peg or 1324608.3.2632_3.peg | -
O-Phospho-4-hydroxy-L-threonine:2-oxoglutarate aminotransferase | L-glutamate + 2-Oxo-3-hydroxy-4-phosphobutanoate <-> 2-Oxoglutarate + O-Phospho-4-hydroxy-L-threonine | cytosol | 2.6.1.52 | 1324608.3.1823.peg | -
4-Hydroxy-L-threonine synthase | H2O + O-Phospho-4-hydroxy-L-threonine -> 4-Hydroxy-L-threonine + phosphate | cytosol | 4.2.3.1 | QZ34_RS08275 or WP_002209239.1 | -
NAD-dependent threonine 4-phosphate dehydrogenase | NAD+ + O-Phospho-4-hydroxy-L-threonine <-> 2-Amino-3-oxo-4-phosphonooxybutyrate + H+ + NADH | cytosol | 1.1.1.262 | 1324608.3.440_6.peg | -
4-hydroxythreonine-4-phosphate dehydrogenase | 2-Amino-3-oxo-4-phosphonooxybutyrate + H+ -> 3-Amino-2-oxopropyl phosphate + CO2 | cytosol | 1.1.1.262 | QZ34_RS02095 or pdxA | -
pyridoxine 5-phosphate synthase | 3-Amino-2-oxopropyl phosphate + 1-deoxy-D-xylulose 5-phosphate -> 2 H2O + H+ + Pyridoxine 5-phosphate + phosphate | cytosol | 2.6.99.2 | 1324608.3.1370.peg | -
Pyridoxine 5-Phosphate Oxidase | O2 + Pyridoxine 5-phosphate -> Hydrogen peroxide + Pyridoxal 5-phosphate | cytosol | 1.4.3.5 | 1324608.3.3020.peg | -
pyridoxine 5-phosphate oxidase (anaerboic | NAD+ + Pyridoxine 5-phosphate -> H+ + NADH + Pyridoxal 5-phosphate | cytosol | 1.4.3.5 | - | -
4-(phosphonooxy)threonine:NAD oxidoreductase | NAD+ + O-Phospho-4-hydroxy-L-threonine <-> 3-Amino-2-oxopropyl phosphate + CO2 + NADH | cytosol | - | pdxA or QZ34_RS02095 | -
Pyridoxamine Kinase | ATP + Pyridoxamine -> ADP + H+ + Pyridoxamine 5-phosphate | cytosol | 2.7.1.35 | QZ34_RS14410 or (thrB or QZ34_RS08270) | -
Pyridoxamine 5-Phosphate Oxidase | H2O + O2 + Pyridoxamine 5-phosphate -> Hydrogen peroxide + Ammonium + Pyridoxal 5-phosphate | cytosol | 1.4.3.5 | QZ34_RS14420 | -
Pyridoxal Kinase | ATP + Pyridoxal -> ADP + H+ + Pyridoxal 5-phosphate | cytosol | 2.7.1.35 | 1324608.3.3018_11.peg | -
Pyridoxine Kinase | ATP + Pyridoxine -> ADP + H+ + Pyridoxine 5-phosphate | cytosol | 2.7.1.35 | QZ34_RS14410 or (thrB or QZ34_RS08270) | -

Genes: QZ34_RS08275, WP_002209239.1, QZ34_RS02095, pdxA, QZ34_RS07670, epd, QZ34_RS05410, 1324608.3.1823.peg, 1324608.3.3020.peg, 1324608.3.1370.peg, 1324608.3.195_4.peg, 1324608.3.2632_3.peg, 1324608.3.440_6.peg, QZ34_RS14420, QZ34_RS14410, thrB, QZ34_RS08270, 1324608.3.3018_11.peg